One subsystem of model (Naufal-Alif28/KPN_GENRE), a genome-scale metabolic model of Klebsiella pneumoniae subsp. pneumoniae MGH 78578: 24 reactions and 10 genes.
The model file names no subsystems; reactions are grouped by the subsystem or pathway that their identifiers have in BiGG, VMH, KEGG or MetaCyc, so a group may be only a fragment of its pathway.

- 2 Phosphatidylglycerol (dioctadec-11-enoyl, n-C18:1) → Cardiolipin (tetraoctadec-11-enoyl, n-C18:1) + Glycerol in the periplasm. Cardiolipin synthase (periplasmic, n-C18:1), encoded by cls or ybhO.
- 2 Phosphatidylglycerol (dihexadecanoyl, n-C16:0) → Cardiolipin (tetrahexadecanoyl, n-C16:0) + Glycerol in the periplasm. Cardiolipin synthase (periplasmic, n-C16:0), encoded by ybhO or cls.
- 2 Phosphatidylglycerol (dihexadec-9-enoyl, n-C16:1) → Cardiolipin (tetrahexadec-9-enoyl, n-C16:1) + Glycerol in the periplasm. Cardiolipin synthase (periplasmic, n-C16:1), encoded by ybhO or cls.
- Glycerol 3-phosphate + Palmitoyl-ACP (n-C16:0ACP) → 1-hexadecanoyl-sn-glycerol 3-phosphate + Acyl carrier protein in the cytosol. Glycerol-3-phosphate acyltransferase (C16:0) (EC 2.3.1.15), encoded by plsB.
- 1-hexadecanoyl-sn-glycerol 3-phosphate + Palmitoyl-ACP (n-C16:0ACP) → Acyl carrier protein + 1,2-dihexadecanoyl-sn-glycerol 3-phosphate in the cytosol. 1-hexadecanoyl-sn-glycerol 3-phosphate O-acyltransferase (n-C16:0) (EC 2.3.1.51), encoded by plsC.
- CTP C9H12N3O14P3 + H+ + 1,2-dihexadecanoyl-sn-glycerol 3-phosphate → CDP-1,2-dihexadecanoylglycerol + Diphosphate in the cytosol. CDP-diacylglycerol synthetase (n-C16:0) (EC 2.7.7.41), encoded by cdsA.
- CDP-1,2-dihexadecanoylglycerol + Glycerol 3-phosphate → CMP C9H12N3O8P + H+ + Phosphatidylglycerophosphate (dihexadecanoyl, n-C16:0) in the cytosol. Phosphatidylglycerol synthase (n-C16:0) (EC 2.7.8.5), encoded by pgsA.
- H2O + Phosphatidylglycerophosphate (dihexadecanoyl, n-C16:0) → Phosphatidylglycerol (dihexadecanoyl, n-C16:0) + Phosphate in the cytosol. Phosphatidylglycerol phosphate phosphatase (n-C16:0) (EC 3.1.3.27), encoded by pgpB or pgpA.
- CDP-1,2-dihexadecanoylglycerol + L-Serine → CMP C9H12N3O8P + H+ + Phosphatidylserine (dihexadecanoyl, n-C16:0) in the cytosol. Phosphatidylserine syntase (n-C16:0) (EC 2.7.8.8), encoded by pssA.
- H+ + Phosphatidylserine (dihexadecanoyl, n-C16:0) → CO2 + Phosphatidylethanolamine (dihexadecanoyl, n-C16:0) in the cytosol. Phosphatidylserine decarboxylase (n-C16:0) (EC 4.1.1.65), encoded by psd.
- Glycerol 3-phosphate + Cis-hexadec-9-enoyl-[acyl-carrier protein] (n-C16:1) → 1-hexadec-9-enoyl-sn-glycerol 3-phosphate + Acyl carrier protein in the cytosol. Glycerol-3-phosphate acyltransferase (C16:1) (EC 2.3.1.15), encoded by plsB.
- 1-hexadec-9-enoyl-sn-glycerol 3-phosphate + Cis-hexadec-9-enoyl-[acyl-carrier protein] (n-C16:1) → Acyl carrier protein + 1,2-dihexadec-9-enoyl-sn-glycerol 3-phosphate in the cytosol. 1-hexadec-7-enoyl-sn-glycerol 3-phosphate O-acyltransferase (n-C16:1) (EC 2.3.1.51), encoded by plsC.
- CTP C9H12N3O14P3 + H+ + 1,2-dihexadec-9-enoyl-sn-glycerol 3-phosphate → CDP-1,2-dihexadec-9-enoylglycerol + Diphosphate in the cytosol. CDP-diacylglycerol synthetase (n-C16:1) (EC 2.7.7.41), encoded by cdsA.
- CDP-1,2-dihexadec-9-enoylglycerol + Glycerol 3-phosphate → CMP C9H12N3O8P + H+ + Phosphatidylglycerophosphate (dihexadec-9-enoyl, n-C16:1) in the cytosol. Phosphatidylglycerol synthase (n-C16:1) (EC 2.7.8.5), encoded by pgsA.
- H2O + Phosphatidylglycerophosphate (dihexadec-9-enoyl, n-C16:1) → Phosphatidylglycerol (dihexadec-9-enoyl, n-C16:1) + Phosphate in the cytosol. Phosphatidylglycerol phosphate phosphatase (n-C16:1) (EC 3.1.3.27), encoded by pgpB or pgpA.
- CDP-1,2-dihexadec-9-enoylglycerol + L-Serine → CMP C9H12N3O8P + H+ + Phosphatidylserine (dihexadec-9-enoyl, n-C16:1) in the cytosol. Phosphatidylserine syntase (n-C16:1) (EC 2.7.8.8), encoded by pssA.
- H+ + Phosphatidylserine (dihexadec-9-enoyl, n-C16:1) → CO2 + Phosphatidylethanolamine (dihexadec-9enoyl, n-C16:1) in the cytosol. Phosphatidylserine decarboxylase (n-C16:1) (EC 4.1.1.65), encoded by psd.
- Glycerol 3-phosphate + Cis-octadec-11-enoyl-[acyl-carrier protein] (n-C18:1) → 1-octadec-11-enoyl-sn-glycerol 3-phosphate + Acyl carrier protein in the cytosol. Glycerol-3-phosphate acyltransferase (C18:1) (EC 2.3.1.15), encoded by plsB.
- 1-octadec-11-enoyl-sn-glycerol 3-phosphate + Cis-octadec-11-enoyl-[acyl-carrier protein] (n-C18:1) → Acyl carrier protein + 1,2-dioctadec-11-enoyl-sn-glycerol 3-phosphate in the cytosol. 1-octadec-7-enoyl-sn-glycerol 3-phosphate O-acyltransferase (n-C18:1) (EC 2.3.1.51), encoded by plsC.
- CTP C9H12N3O14P3 + H+ + 1,2-dioctadec-11-enoyl-sn-glycerol 3-phosphate → CDP-1,2-dioctadec-11-enoylglycerol + Diphosphate in the cytosol. CDP-diacylglycerol synthetase (n-C18:1) (EC 2.7.7.41), encoded by cdsA.
- CDP-1,2-dioctadec-11-enoylglycerol + Glycerol 3-phosphate → CMP C9H12N3O8P + H+ + Phosphatidylglycerophosphate (dioctadec-11-enoyl, n-C18:1) in the cytosol. Phosphatidylglycerol synthase (n-C18:1) (EC 2.7.8.5), encoded by pgsA.
- H2O + Phosphatidylglycerophosphate (dioctadec-11-enoyl, n-C18:1) → Phosphatidylglycerol (dioctadec-11-enoyl, n-C18:1) + Phosphate in the cytosol. Phosphatidylglycerol phosphate phosphatase (n-C18:1) (EC 3.1.3.27), encoded by pgpB or pgpA.
- CDP-1,2-dioctadec-11-enoylglycerol + L-Serine → CMP C9H12N3O8P + H+ + Phosphatidylserine (dioctadec-11-enoyl, n-C18:1) in the cytosol. Phosphatidylserine syntase (n-C18:1) (EC 2.7.8.8), encoded by pssA.
- H+ + Phosphatidylserine (dioctadec-11-enoyl, n-C18:1) → CO2 + Phosphatidylethanolamine (dioctadec-11-enoyl, n-C18:1) in the cytosol. Phosphatidylserine decarboxylase (n-C18:1) (EC 4.1.1.65), encoded by psd.

Subsystem: Glycerophospholipid metabolism